One subsystem of . (ModelSEED/MicrobiomeNotebooks), a genome-scale metabolic model of Phocaeicola plebeius DSM 17135: 15 reactions and 14 genes.
The model file names no subsystems; reactions are grouped by the subsystem or pathway that their identifiers have in BiGG, VMH, KEGG or MetaCyc, so a group may be only a fragment of its pathway.

- D-fructose-1-phosphate <-> Glycerone-phosphate + D-Glyceraldehyde in the cytosol. D-Fructose 1-phosphate D-glyceraldehyde-3-phosphate-lyase (EC 4.1.2.13), encoded by CDLIDF_03100.
- L-Fuculose1-phosphate <-> Glycerone-phosphate + L-Lactaldehyde in the cytosol. L-Fuculose-1-phosphate lactaldehyde-lyase (EC 4.1.2.17), encoded by CDLIDF_09685.
- L-Rhamnulose 1-phosphate <-> Glycerone-phosphate + L-Lactaldehyde in the cytosol. L-Rhamnulose-1-phosphate lactaldehyde-lyase (EC 4.1.2.19), encoded by CDLIDF_04605.
- NADP + GDP-L-fucose <-> NADPH + H+ + GDP-4-dehydro-D-rhamnose in the cytosol. GDP-L-fucose:NADP+ 4-oxidoreductase (3,5-epimerizing) (EC 1.1.1.271), encoded by CDLIDF_14870.
- NAD + Sorbitol <-> NADH + H+ + D-Fructose in the cytosol. D-Glucitol:NAD+ 2-oxidoreductase (EC 1.1.1.124, 1.1.1.138, 1.1.1.14), encoded by CDLIDF_00535 or CDLIDF_04240.
- L-Fucose <-> L-Fuculose in the cytosol. L-fucose aldose-ketose-isomerase (EC 5.3.1.25, 5.3.1.3), encoded by CDLIDF_09680.
- ATP + L-Fuculose -> ADP + H+ + L-Fuculose1-phosphate in the cytosol. ATP:L-fuculose 1-phosphotransferase (EC 2.7.1.51), encoded by CDLIDF_09690.
- L-Rhamnose <-> L-Rhamnulose in the cytosol. L-Rhamnose ketol-isomerase (EC 5.3.1.14), encoded by CDLIDF_04615.
- ATP + L-Rhamnulose -> ADP + H+ + L-Rhamnulose 1-phosphate in the cytosol. ATP:L-rhamnulose 1-phosphotransferase (EC 2.7.1.5), encoded by CDLIDF_04620 or CDLIDF_09690.
- beta-L-Rhamnose <-> L-Rhamnulose in the cytosol. L-Rhamnose ketol-isomerase (EC 5.3.1.14), encoded by CDLIDF_04615.
- alpha-L-Rhamnose <-> L-Rhamnulose in the cytosol. L-Rhamnose ketol-isomerase (EC 5.3.1.14), encoded by CDLIDF_04615.
- D-mannose-6-phosphate <-> D-Mannose1-phosphate in the cytosol. D-Mannose 6-phosphate 1,6-phosphomutase (EC 5.4.2.8), encoded by CDLIDF_08725.
- GTP + D-Mannose1-phosphate -> PPi + GDP-mannose in the cytosol. GTP:alpha-D-mannose-1-phosphate guanylyltransferase (EC 2.7.7.13), encoded by CDLIDF_02615 or CDLIDF_09530.
- GDP-mannose -> H2O + GDP-4-dehydro-D-rhamnose in the cytosol. GDP-mannose 4,6-hydro-lyase (GDP-4-dehydro-6-deoxy-D-mannose-forming) (EC 4.2.1.47), encoded by CDLIDF_14865.
- GDP + D-Mannose1-phosphate -> Phosphate + GDP-mannose in the cytosol. GDP:D-mannose-1-phosphate guanylyltransferase (EC 2.7.7.22), encoded by CDLIDF_02615 or CDLIDF_09530.

Genes: CDLIDF_14865, CDLIDF_09690, CDLIDF_02615, CDLIDF_09530, CDLIDF_09685, CDLIDF_04620, CDLIDF_03100, CDLIDF_14870, CDLIDF_00535, CDLIDF_04240, CDLIDF_09680, CDLIDF_04615, CDLIDF_04605, CDLIDF_08725

Subsystem: Fructose and mannose metabolism